One subsystem of AGORA2 Bacillus cereus AH1271, a genome-scale metabolic model of Bacillus cereus AH1271, version 2.01: 46 reactions and 63 genes.

1. (S)-2-methylbutanoyl-CoA:enzyme N6-(dihydrolipoyl)lysine S-(2-methylbutanoyl)transferase, EC 2.3.1.168
   2-methylbutanoyl-CoA(4-) + dihydrolipoamide <-> S-(2-Methylbutanoyl)-dihydrolipoamide + CoA  (cytosol)
   Genes: BCERE0028_RS19520

2. 3-methylbutanoyl-CoA:enzyme N6-(dihydrolipoyl)lysine, EC 2.3.1.168
   dihydrolipoamide + Isovaleryl-CoA <-> S-(2-Methylbutanoyl)-dihydrolipoamide + CoA  (cytosol)
   Genes: BCERE0028_RS19520

3. LPAMMBT2, EC 1.2.4.4
   2-Methyl-1-hydroxybutyl-TPP + lipoamide <-> S-(2-Methylbutanoyl)-dihydrolipoamide + Thiamine diphosphate  (cytosol)
   Genes: BCERE0028_RS19515 and BCERE0028_RS19510

4. Branched-chain alpha-keto acid dehydrogenase, E1 component, beta subunit (EC 1.2.4.4)
   3-methyl-2-oxobutanoate + H+ + Thiamine diphosphate -> 2-Methyl-1-hydroxypropyl-TPP + CO2  (cytosol)
   Genes: BCERE0028_RS19515 and BCERE0028_RS19510

5. LPAMMPT, EC 1.2.4.4
   2-Methyl-1-hydroxypropyl-TPP + lipoamide <-> S-(2-Methylpropanoyl)-dihydrolipoamide + Thiamine diphosphate  (cytosol)
   Genes: BCERE0028_RS19515 and BCERE0028_RS19510

6. 2-methylpropanoyl-coa[c]:enzyme N6-(dihydrolipoyl)lysine, EC 2.3.1.168
   dihydrolipoamide + isobutyryl-CoA(4-) <-> S-(2-Methylpropanoyl)-dihydrolipoamide + CoA  (cytosol)
   Genes: BCERE0028_RS19520

7. 3 methyl 2 oxopentanoate decarboxylase, EC 1.2.4.4
   3-methyl-2-oxopentanoate + H+ + Thiamine diphosphate -> 2-Methyl-1-hydroxybutyl-TPP + CO2  (cytosol)
   Genes: BCERE0028_RS19515 and BCERE0028_RS19510

8. 4-methyl-2-oxopentanoate decarboxylase, EC 1.2.4.4
   4-methyl-2-oxopentanoate + H+ + Thiamine diphosphate -> 3-Methyl-1-hydroxybutyl-TPP + CO2  (cytosol)
   Genes: BCERE0028_RS19510 and BCERE0028_RS19515

9. LPAMMBT, EC 1.2.4.4
   3-Methyl-1-hydroxybutyl-TPP + lipoamide <-> S-(3-Methylbutanoyl)-dihydrolipoamide + Thiamine diphosphate  (cytosol)
   Genes: BCERE0028_RS19515 and BCERE0028_RS19510

10. (S)-2-Aceto-2-hydroxybutanoate pyruvate-lyase (carboxylating), EC 2.2.1.6
   2-Oxobutanoate + Hydroxy ethyl Thiamin diphosphate <-> (S)-2-Aceto-2-hydroxybutanoate + Thiamine diphosphate  (cytosol)
   Genes: 526992.3.4785_6.peg or 526992.3.4786_7.peg or 526992.3.5290_6.peg or 526992.3.5291_8.peg

11. (S)-2-Aceto-2-hydroxybutanoate isomerase, EC 1.1.1.86, 5.4.99.3
   (S)-2-Aceto-2-hydroxybutanoate <-> (R)-3-Hydroxy-3-methyl-2-oxopentanoate  (cytosol)
   Genes: (BCERE0028_RS08500 or WP_001151727.1 or WP_000861122.1 or BCERE0028_RS06510) or (WP_000861122.1 or BCERE0028_RS06510 or WP_001151727.1 or BCERE0028_RS08500)

12. (R)-2,3-Dihydroxy-3-methylpentanoate:NADP+ oxidoreductase, EC 1.1.1.86
   (R)-2,3-Dihydroxy-3-methylpentanoate + NADP+ <-> (R)-3-Hydroxy-3-methyl-2-oxopentanoate + H+ + NADPH  (cytosol)
   Genes: (BCERE0028_RS06510 or WP_000861122.1 or WP_001151727.1 or BCERE0028_RS08500) or (WP_000861122.1 or BCERE0028_RS06510 or BCERE0028_RS08500 or WP_001151727.1)

13. ketol-acid reductoisomerase (2-Acetolactate), EC 1.1.1.86
   (S)-2-Aceto-2-hydroxybutanoate + H+ + NADPH <-> (R)-2,3-Dihydroxy-3-methylpentanoate + NADP+  (cytosol)
   Genes: 526992.3.4787.peg or 526992.3.5292.peg

14. Dihydroxy-acid dehydratase (2,3-dihydroxy-3-methylpentanoate), EC 4.2.1.9
   (R)-2,3-Dihydroxy-3-methylpentanoate -> 3-methyl-2-oxopentanoate + H2O  (cytosol)
   Genes: 526992.3.5293.peg

15. Isoleucine Transaminase, EC 2.6.1.42
   2-Oxoglutarate + L-isoleucine <-> 3-methyl-2-oxopentanoate + L-glutamate  (cytosol)
   Genes: 526992.3.4784_18.peg or 526992.3.5289_18.peg

16. Leucine Transaminase, EC 2.6.1.42, 2.6.1.6, 2.6.1.67
   2-Oxoglutarate + L-leucine <-> 4-methyl-2-oxopentanoate + L-glutamate  (cytosol)
   Genes: 526992.3.4784_18.peg or 526992.3.5289_18.peg

17. Valine Transaminase, EC 2.6.1.42, 2.6.1.6
   2-Oxoglutarate + L-valine <-> 3-methyl-2-oxobutanoate + L-glutamate  (cytosol)
   Genes: 526992.3.4784_18.peg or 526992.3.5289_18.peg

18. 3-methyl-2-oxobutanoate synthase, EC 2.3.3.13, 4.1.3.12
   3-Carboxy-3-hydroxy-4-methylpentanoate + CoA + H+ <-> 3-methyl-2-oxobutanoate + Acetyl-CoA + H2O  (cytosol)
   Genes: 526992.3.4788.peg

19. Valine dehydrogenase (NAD+), EC 1.4.1.23
   H2O + NAD+ + L-valine <-> 3-methyl-2-oxobutanoate + H+ + NADH + Ammonium  (cytosol)
   Genes: 526992.3.1742.peg

20. pyruvatethiamin diphosphate acetaldehydetransferase, EC 2.2.1.6
   H+ + Pyruvate + Thiamine diphosphate -> CO2 + Hydroxy ethyl Thiamin diphosphate  (cytosol)
   Genes: BCERE0028_RS11270 or ((BCERE0028_RS08490 or BCERE0028_RS06500) and (BCERE0028_RS06505 or BCERE0028_RS08495 or WP_000822948.1)) or BCERE0028_RS04065 or (BCERE0028_RS18200 and BCERE0028_RS18205) or (WP_000103524.1 or WP_000095871.1 or WP_000437838.1) or BCERE0028_RS11270

21. 2-Acetolactate pyruvate-lyase (carboxylating), EC 2.2.1.6
   (S)-2-Acetolactate + Thiamine diphosphate <-> Hydroxy ethyl Thiamin diphosphate + Pyruvate  (cytosol)
   Genes: 526992.3.4785_6.peg or 526992.3.4786_7.peg or 526992.3.5290_6.peg or 526992.3.5291_8.peg

22. acetolactate synthase, EC 2.2.1.6
   H+ + 2 Pyruvate -> (S)-2-Acetolactate + CO2  (cytosol)
   Genes: WP_000095871.1 or WP_000103524.1 or WP_000437838.1

23. (S)-2-Acetolactate isomerase, EC 5.4.99.3, 1.1.1.86
   (S)-2-Acetolactate <-> 2-Oxo-3-hydroxyisovalerate  (cytosol)
   Genes: 526992.3.4787.peg or 526992.3.5292.peg

24. ketol-acid reductoisomerase (2,3-dihydroxy-3-methylbutanoate), EC 1.1.1.86
   (R)-2,3-Dihydroxy-3-methylbutanoate + NADP+ <-> 2-Oxo-3-hydroxyisovalerate + H+ + NADPH  (cytosol)
   Genes: 526992.3.4787.peg or 526992.3.5292.peg

25. ketol-acid reductoisomerase (2,3-dihydroxy-3-methylbutanoate), EC 1.1.1.86
   (R)-2,3-Dihydroxy-3-methylbutanoate + NADP+ <-> (S)-2-Acetolactate + H+ + NADPH  (cytosol)
   Genes: 526992.3.4787.peg or 526992.3.5292.peg

26. Lipoamide synthase, EC 1.2.4.1
   S-Acetyldihydrolipoamide + Thiamine diphosphate -> Hydroxy ethyl Thiamin diphosphate + lipoamide  (cytosol)
   Genes: BCERE0028_RS18200 and BCERE0028_RS18205

27. 3-hydroxyisobutyryl-CoA hydrolase, EC 3.1.2.4
   (S)-3-Hydroxyisobutyryl-CoA + H2O -> 3-hydroxy-2-methylpropanoate + CoA + H+  (cytosol)
   Genes: (WP_000134918.1 or BCERE0028_RS10885) or (WP_000134918.1 or BCERE0028_RS10885)

28. 3 hydroxyisobutyrate dehydrogenase, EC 1.1.1.31
   3-hydroxy-2-methylpropanoate + NAD+ -> 2-methyl-3-oxopropanoate + H+ + NADH  (cytosol)
   Genes: (BCERE0028_RS10900 or WP_000719432.1) or (WP_000486391.1 or BCERE0028_RS23385) or (WP_000719432.1 or BCERE0028_RS10900)

29. methylmalonate-semialdehyde dehydrogenase, EC 1.2.1.27
   2-methyl-3-oxopropanoate + CoA + NAD+ -> CO2 + NADH + Propanoyl-CoA  (cytosol)
   Genes: WP_000633353.1 or BCERE0028_RS10895

30. (S)-2-methylbutanoyl-CoA:oxygen 2,3-oxidoreductase, EC 1.3.8.1
   2 2-methylbutanoyl-CoA(4-) + O2 -> 2 2-methylcrotonoyl-CoA(4-) + 2 H2O  (cytosol)
   Genes: BCERE0028_RS14120 or BCERE0028_RS24810 or BCERE0028_RS24805 or BCERE0028_RS23395 or BCERE0028_RS10905

31. 3-Methylbutanoyl-CoA:(acceptor) 2,3-oxidoreductase, EC 1.3.8.4
   FAD + Isovaleryl-CoA <-> 3-methylbut-2-enoyl-CoA(4-) + FADH2  (cytosol)
   Genes: BCERE0028_RS11630

32. Methylcrotonyl-CoA carboxylase, EC 6.4.1.4
   3-methylbut-2-enoyl-CoA(4-) + ATP + Bicarbonate <-> trans-3-methylglutaconyl-CoA(5-) + ADP + H+ + phosphate  (cytosol)
   Genes: BCERE0028_RS11625 and BCERE0028_RS11605

33. (S)-3-Hydroxy-3-methylglutaryl-CoA hydro-lyase, EC 4.2.1.18
   Hydroxymethylglutaryl-CoA <-> trans-3-methylglutaconyl-CoA(5-) + H2O  (cytosol)
   Genes: BCERE0028_RS11610 or BCERE0028_RS11610

34. acyl-CoA dehydrogenase (Isobutiryl-CoA), EC 1.3.8.1
   2 isobutyryl-CoA(4-) + O2 -> 2 2-Methylprop-2-enoyl-CoA + 2 H2O  (cytosol)
   Genes: BCERE0028_RS14120 or BCERE0028_RS24810 or BCERE0028_RS24805 or BCERE0028_RS23395 or BCERE0028_RS10905

35. (2S)-alpha-Leucine 2,3-aminomutase
   L-leucine <-> (3R)-beta-Leucine  (cytosol)
   Genes: BCERE0028_RS22520 or WP_000616709.1 or WP_001004386.1

36. dihydroxy-acid dehydratase (2,3-dihydroxy-3-methylbutanoate), EC 4.2.1.9
   (R)-2,3-Dihydroxy-3-methylbutanoate -> 3-methyl-2-oxobutanoate + H2O  (cytosol)
   Genes: 526992.3.5293.peg

37. (2R,3S)-3-methylmalate:NAD+ oxidoreductase
   D-erythro-3-Methylmalate + NAD+ -> 2-Oxobutanoate + CO2 + NADH  (cytosol)
   Genes: 526992.3.4789.peg

38. 3-isopropylmalate dehydrogenase (EC 1.1.1.85)
   3-Carboxy-2-hydroxy-4-methylpentanoate + NAD+ <-> 3-Carboxy-4-methyl-2-oxopentanoate + H+ + NADH  (cytosol)
   Genes: 526992.3.4789.peg

39. 2-Oxo-4-methyl-3-carboxypentanoate decarboxylation, EC 1.1.1.85
   3-Carboxy-4-methyl-2-oxopentanoate + H+ -> 4-methyl-2-oxopentanoate + CO2  (cytosol)

40. 3-isopropylmalate dehydratase, EC 4.2.1.33
   3-Carboxy-2-hydroxy-4-methylpentanoate <-> 2-Isopropylmaleate + H2O  (cytosol)
   Genes: 526992.3.4790_15.peg or 526992.3.4791_16.peg

41. 2-isopropylmalate hydratase, EC 4.2.1.33
   2-Isopropylmaleate + H2O <-> 3-Carboxy-3-hydroxy-4-methylpentanoate  (cytosol)
   Genes: 526992.3.4790_15.peg or 526992.3.4791_16.peg

42. L-leucine:NAD+ oxidoreductase(deaminating) irreversible
   H2O + L-leucine + NAD+ -> 4-methyl-2-oxopentanoate + H+ + NADH + Ammonium  (cytosol)
   Genes: 526992.3.1742.peg

43. ile-L[c]:nad[c]+ oxidoreductase(deaminating) irreversible
   H2O + L-isoleucine + NAD+ -> 3-methyl-2-oxopentanoate + H+ + NADH + Ammonium  (cytosol)
   Genes: 526992.3.1742.peg

44. 2-Methylacetyl-CoA thiolase, EC 2.3.1.16
   2-methylacetoacetyl-CoA(4-) + CoA -> Acetyl-CoA + Propanoyl-CoA  (cytosol)
   Genes: BCERE0028_RS24795 or (BCERE0028_RS16495 or BCERE0028_RS23390)

45. (2R,3S)-2-methylmalyl-CoA hydro-lyase (2-methylfumaryl-CoA-forming)
   L-erythro-3-Methylmalyl-CoA <-> H2O + H+ + Mesaconyl-CoA  (cytosol)
   Genes: WP_000025011.1 or WP_000911294.1 or WP_000454182.1 or WP_000428759.1 or WP_000914190.1 or BCERE0028_RS20735 or WP_002071359.1

46. methylmalonate-semialdehyde dehydrogenase (malonic semialdehyde), EC 1.2.1.27
   CoA + 3-oxopropanoate + NAD+ -> Acetyl-CoA + CO2 + NADH  (cytosol)
   Genes: BCERE0028_RS10895 or WP_000633353.1

Subsystem: Valine, leucine, and isoleucine metabolism